Lactobacillus mindensis DSM 14500 (Tjmoutinho/Lactobacillus): Fatty acid elongation
Organism: Companilactobacillus mindensis
6 reactions and 1 gene.
The model file names no subsystems; reactions are grouped by the subsystem or pathway that their identifiers have in BiGG, VMH, KEGG or MetaCyc, so a group may be only a fragment of its pathway.

1. Hexanoyl-CoA:acetyl-CoA C-acyltransferase, EC 2.3.1.16
   Acetyl-CoA + Hexanoyl-CoA <-> CoA + 3-Oxooctanoyl-CoA  (cytosol)
   Genes: 1423770_._3_._peg_._1314

2. Octanoyl-CoA:acetyl-CoA C-acyltransferase, EC 2.3.1.16
   Acetyl-CoA + Octanoyl-CoA <-> CoA + 3-Oxodecanoyl-CoA  (cytosol)
   Genes: 1423770_._3_._peg_._1314

3. myristoyl-CoA:acetylCoA C-myristoyltransferase, EC 2.3.1.155, 2.3.1.16
   Acetyl-CoA + Myristoyl-CoA <-> CoA + 3-Oxopalmitoyl-CoA  (cytosol)
   Genes: 1423770_._3_._peg_._1314

4. Decanoyl-CoA:acetyl-CoA C-acyltransferase, EC 2.3.1.16
   Acetyl-CoA + Decanoyl-CoA <-> CoA + 3-Oxododecanoyl-CoA  (cytosol)
   Genes: 1423770_._3_._peg_._1314

5. butanoyl-CoA:acetyl-CoA C-butanoyltransferase, EC 2.3.1.16, 2.3.1.9
   Acetyl-CoA + Butyryl-CoA <-> CoA + 3-Oxohexanoyl-CoA  (cytosol)
   Genes: 1423770_._3_._peg_._1314 or 1423770_._3_._peg_._1314

6. Lauroyl-CoA:acetyl-CoA C-acyltransferase, EC 2.3.1.16
   Acetyl-CoA + Lauroyl-CoA <-> CoA + 3-Oxotetradecanoyl-CoA  (cytosol)
   Genes: 1423770_._3_._peg_._1314